One subsystem of SRR9275557.asm1 (Gibbons-Lab/2021_microbiome_course_data), a genome-scale metabolic model of an organism or community that the file does not name: 13 reactions and 13 genes.
The model file names no subsystems; reactions are grouped by the subsystem or pathway that their identifiers have in BiGG, VMH, KEGG or MetaCyc, so a group may be only a fragment of its pathway.

reaction | equation | compartment | EC | gene rule | PMID
3-sulfino-alanine transaminase (irreversible) | 3-Sulfino-L-alanine + 2-Oxoglutarate + H+ ⇌ 3-Sulfinopyruvate + L-Glutamate | cytosol | 2.6.1.1 | k141_12_5 | -
Alanyl aminopeptidase (cys-gly) | Cys Gly + H2O → L-Cysteine + Glycine | cytosol | 3.4.11.1, 3.4.11.2, 3.4.11.23, 3.4.13.-, 3.4.13.18 | k141_25_71 or k141_25_98 or k141_51_16 | -
Cysteine Desulfhydrase | L-Cysteine + H2O → Hydrogen sulfide + Ammonium + Pyruvate | cytosol | 4.4.1.1, 4.4.1.28, 4.4.1.8 | k141_12_25 or k141_32_29 or k141_42_25 or k141_52_36 | -
Cysteine synthase | O-Acetyl-L-serine + Hydrogen sulfide → Acetate + L-Cysteine + H+ | cytosol | 2.5.1.47, 2.5.1.65 | k141_22_32 or k141_32_30 | -
Cysteine desulfurase | L-Cysteine ⇌ L-Alanine + Sulfur | cytosol | - | k141_25_71 | -
Cysteine transaminase | 2-Oxoglutarate + L-Cysteine → L-Glutamate + Mercaptopyruvate | cytosol | 2.6.1.1, 2.6.1.3 | k141_12_5 or k141_17_21 | -
Cysteine synthase | O-Acetyl-L-serine + Hydrogen sulfide → Acetate + L-Cysteine + H+ | cytosol | 2.5.1.47, 2.5.1.65 | k141_32_30 | -
ASPA2 | 3-Sulfino-L-alanine + 2-Oxoglutarate + H+ → 3-Sulfinopyruvate + L-Glutamate | cytosol | - | k141_12_5 | -
Phosphoadenylyl-sulfate reductase (thioredoxin) | 3'-Phosphoadenylyl sulfate + Reduced thioredoxin → 2 H+ + Adenosine 3',5'-bisphosphate + Sulfite + Oxidized thioredoxin | cytosol | 1.8.4.8 | k141_59_4 | -
Serine O-acetyltransferase | Acetyl-CoA + L-Serine ⇌ O-Acetyl-L-serine + CoA | cytosol | 2.3.1.30 | k141_17_58 | -
Cysteine synthase  Thiosulfate | O-Acetyl-L-serine + Reduced thioredoxin + Thiosulfate → Acetate + L-Cysteine + H+ + Sulfite + Oxidized thioredoxin | cytosol | 2.5.1.47, 2.5.1.49, 4.2.99.8 | k141_22_32 or k141_32_30 | -
O-acetyl-L-serine sulfhydrylase | O-Acetyl-L-serine + Thiosulfate → Acetate + S-Sulfo-L-cysteine | cytosol | 2.5.1.47 | k141_32_30 or k141_52_36 | -
S-sulfo-L-cysteine sulfite lyase | 2 Reduced glutathione + S-Sulfo-L-cysteine → L-Cysteine + Oxidized glutathione + H+ + Sulfite | cytosol | - | - | -

Genes: k141_12_5, k141_22_32, k141_32_30, k141_25_71, k141_25_98, k141_51_16, k141_12_25, k141_32_29, k141_42_25, k141_52_36, k141_17_21, k141_59_4, k141_17_58

Subsystem: Cysteine Metabolism